# De Novo Triacylglycerol Biosynthesis TG(i-21:0/a-13:0/a-21:0) (SMP0041101, PW042005)

Organism: Homo sapiens
Category: Metabolic

## Description
A triglyceride (TG, triacylglycerol, TAG, or triacylglyceride) is an ester derived from glycerol and three fatty acids. Triglycerides are the main constituents of body fat in humans and other animals, as well as vegetable fat. They are also present in the blood to enable the bidirectional transference of adipose fat and blood glucose from the liver, and are a major component of human skin oils. (Wikipedia) De novo biosynthesis of triglycerides is also known as the phosphatidic acid pathway, and it is mainly associated with the liver and adipose tissue. All membrane-localized enzymes are coloured dark green in the image. First, dihydroxyacetone phosphate (or glycerone phosphate) from glycolysis is used by the cytosolic enzyme glycerol-3-phosphate dehydrogenase [NAD(+)] to synthesize sn-glycerol 3-phosphate. Second, the mitochondrial outer membrane enzyme glycerol-3-phosphate acyltransferase esterifies an acyl-group to the sn-1 position of sn-glycerol 3-phosphate to form 1-acyl-sn-glycerol 3-phosphate (lysophosphatidic acid or LPA). The next three steps are localized to the endoplasmic reticulum membrane. The enzyme 1-acyl-sn-glycerol-3-phosphate acyltransferase converts LPA into phosphatidic acid (1,2-diacyl-sn-glycerol 3-phosphate) by esterifying an acyl-group to the sn-2 position of the glycerol backbone. Next, magnesium-dependent phosphatidate phosphatase catalyzes the conversion of phosphatidic acid into diacylglycerol. Last, the enzyme diacylglycerol O-acyltransferase synthesizes triacylglycerol from diacylglycerol and a fatty acyl-CoA.

## Reactions
1. NADH + Dihydroxyacetone phosphate + Hydrogen Ion => NAD + Glycerol 3-phosphate; catalyst: Glycerol-3-phosphate dehydrogenase [NAD(+)], cytoplasmic (GPD1)
2. Isoheneicosanoyl-CoA + Glycerol 3-phosphate => Coenzyme A + LPA(i-21:0/0:0); catalyst: Glycerol-3-phosphate acyltransferase 1, mitochondrial (GPAM)
3. Anteisotridecanoyl-CoA + LPA(i-21:0/0:0) => Coenzyme A + PA(i-21:0/a-13:0); catalyst: 1-acyl-sn-glycerol-3-phosphate acyltransferase alpha (AGPAT1)
4. Water + PA(i-21:0/a-13:0) => DG(i-21:0/a-13:0/0:0) + Phosphate; catalyst: Phosphatidate phosphatase LPIN1 (LPIN1)
5. DG(i-21:0/a-13:0/0:0) + Anteisoheneicosanoyl-CoA => Coenzyme A + TG(i-21:0/a-13:0/a-21:0); catalyst: Diacylglycerol O-acyltransferase 1 (DGAT1)

## Linked pathways
Glycolysis via Dihydroxyacetone phosphate

## Proteins
Glycerol-3-phosphate acyltransferase 1, mitochondrial (GPAM, Q9HCL2); Glycerol-3-phosphate dehydrogenase [NAD(+)], cytoplasmic (GPD1, P21695); 1-acyl-sn-glycerol-3-phosphate acyltransferase alpha (AGPAT1, Q99943); Diacylglycerol O-acyltransferase 1 (DGAT1, O75907); Phosphatidate phosphatase LPIN1 (LPIN1, Q14693)

## Metabolites
Anteisoheneicosanoyl-CoA; Anteisotridecanoyl-CoA; Coenzyme A; DG(i-21:0/a-13:0/0:0); Dihydroxyacetone phosphate; Glycerol 3-phosphate; Hydrogen Ion; Isoheneicosanoyl-CoA; LPA(i-21:0/0:0); NAD; NADH; PA(i-21:0/a-13:0); Phosphate; TG(i-21:0/a-13:0/a-21:0); Water

## References
PMID 18238778, PMID 21873652, PMID 16214399, PMID 8944226, PMID 24549054, PMID 7772607, PMID 14702039, PMID 17974005